Pathway: O-Antigen nucleotide sugar biosynthesis - Rhodococcus erythropolis BG43
KEGG pathway reb00541
Organism: Rhodococcus erythropolis BG43 (Prokaryotes > Bacteria > Actinomycetota > Rhodococcus)
Genes are placed on KEGG's reference pathway by orthology. The organism may not use every step.
Only part of this genome's gene assignments is listed here.
Class: Metabolism > Glycan biosynthesis and metabolism

## dTDP-L-Rha biosynthesis, Glc-1P => dTDP-L-Rha (module M00793, complete in this genome)
1) D-Glucose 1-phosphate => dTDP-glucose. dTTP + D-Glucose 1-phosphate <=> Diphosphate + dTDP-glucose (R02328, EC 2.7.7.24). Catalysed by glucose-1-phosphate thymidylyltransferase: XU06_01270.
2) dTDP-glucose => dTDP-4-oxo-6-deoxy-D-glucose. dTDP-glucose <=> dTDP-4-oxo-6-deoxy-D-glucose + H2O (R06513, EC 4.2.1.46). Catalysed by dTDP-glucose 4,6-dehydratase: XU06_01275.
3) dTDP-4-oxo-6-deoxy-D-glucose <=> dTDP-4-dehydro-beta-L-rhamnose (R06514, EC 5.1.3.13). Catalysed by dTDP-4-dehydrorhamnose 3,5-epimerase: XU06_01265.
4) dTDP-4-dehydro-beta-L-rhamnose => dTDP-L-rhamnose. dTDP-L-rhamnose + NADP+ <=> dTDP-4-dehydro-beta-L-rhamnose + NADPH + H+ (R02777, EC 1.1.1.133). Catalysed by dTDP-4-dehydrorhamnose reductase: XU06_10480.

## GDP-L-Fuc biosynthesis, GDP-Man => GDP-L-Fuc (module M01016, complete in this genome)
1) GDP-mannose => GDP-4-dehydro-6-deoxy-D-mannose. GDP-mannose <=> GDP-4-dehydro-6-deoxy-D-mannose + H2O (R00888, EC 4.2.1.47). Catalysed by GDPmannose 4,6-dehydratase: XU06_06425, XU06_06480.
2) GDP-4-dehydro-6-deoxy-D-mannose => GDP-L-fucose. GDP-L-fucose + NADP+ <=> GDP-4-dehydro-6-deoxy-D-mannose + NADPH + H+ (R05692, EC 1.1.1.271). Catalysed by GDP-L-fucose synthase: XU06_06430, XU06_06485.

## Further reactions
* UDP-glucose => UDP-glucuronate. UDP-glucose + H2O + 2 NAD+ <=> UDP-glucuronate + 2 NADH + 2 H+ (R00286, EC 1.1.1.22). Catalysed by UDPglucose 6-dehydrogenase: XU06_06435, XU06_06490, XU06_06505.
* CDP-4-dehydro-6-deoxy-D-glucose => CDP-4-dehydro-3,6-dideoxy-D-glucose. CDP-4-dehydro-3,6-dideoxy-D-glucose + NAD+ + H2O <=> CDP-4-dehydro-6-deoxy-D-glucose + NADH + H+ (R03391, EC 1.17.1.1). Catalysed by CDP-4-dehydro-6-deoxyglucose reductase, E1: XU06_02155.
* CDP-4-dehydro-6-deoxy-D-glucose => CDP-4-dehydro-3,6-dideoxy-D-glucose. CDP-4-dehydro-3,6-dideoxy-D-glucose + NADP+ + H2O <=> CDP-4-dehydro-6-deoxy-D-glucose + NADPH + H+ (R03392, EC 1.17.1.1). Catalysed by CDP-4-dehydro-6-deoxyglucose reductase, E1: XU06_02155.
* UDP-N-acetyl-2-amino-2-deoxy-D-glucuronate => UDP-2-acetamido-2-deoxy-alpha-D-ribo-hex-3-uluronate. UDP-N-acetyl-2-amino-2-deoxy-D-glucuronate + NAD+ <=> UDP-2-acetamido-2-deoxy-alpha-D-ribo-hex-3-uluronate + NADH + H+ (R10140, EC 1.1.1.335). Catalysed by UDP-N-acetyl-2-amino-2-deoxyglucuronate dehydrogenase: XU06_22290.
* dTDP-4-oxo-6-deoxy-D-glucose => dTDP-4-amino-4,6-dideoxy-D-galactose. dTDP-4-amino-4,6-dideoxy-D-galactose + 2-Oxoglutarate <=> dTDP-4-oxo-6-deoxy-D-glucose + L-Glutamate (R04438, EC 2.6.1.59). Catalysed by dTDP-4-amino-4,6-dideoxygalactose transaminase: XU06_11725.
* D-Mannose 1-phosphate <=> GDP-mannose. GTP + D-Mannose 1-phosphate <=> Diphosphate + GDP-mannose (R00885, EC 2.7.7.13). Catalysed by mannose-1-phosphate guanylyltransferase: XU06_10490.
* D-Glucose 1-phosphate <=> UDP-glucose. UTP + D-Glucose 1-phosphate <=> Diphosphate + UDP-glucose (R00289, EC 2.7.7.9). Catalysed by UTP--glucose-1-phosphate uridylyltransferase: XU06_06365, XU06_20770.
* N-Acetyl-alpha-D-glucosamine 1-phosphate => UDP-N-acetyl-alpha-D-glucosamine. UTP + N-Acetyl-alpha-D-glucosamine 1-phosphate <=> Diphosphate + UDP-N-acetyl-alpha-D-glucosamine (R00416, EC 2.7.7.23). Catalysed by bifunctional UDP-N-acetylglucosamine pyrophosphorylase / glucosamine-1-phosphate N-acetyltransferase: glmU (XU06_20355).

## Modules complete in this genome
* dTDP-L-Rha biosynthesis, Glc-1P => dTDP-L-Rha (M00793)
* GDP-L-Fuc biosynthesis, GDP-Man => GDP-L-Fuc (M01016)
